Model Exported from COBRA Toolbox (emilpaulitz/PCM): MetaCyc:L-citrulline biosynthesis
Organism: an organism or community that the file does not name
5 reactions and 6 genes.

reaction | equation | compartment | EC | gene rule | PMID
R00256: L-glutamine amidohydrolase | H2O, water + Glutamine → Ammonia + Glutamate | chloroplast | 1.4.7.1, 2.6.1.85, 6.3.4.2, 6.3.5.5 | ATBla_1_2G28310 or ATBla_1_2G40390 or ATBla_1_5G13020 or ATBla_1_5G52220 | -
R00667: L-ornithine:2-oxo-acid aminotransferase | alpha-Ketoglutarate, 2-Oxoglutarate + L-Ornithine + H+, proton ⇌ Glutamate + L-glutamic | chloroplast | 2.6.1.13 | - | -
R03314: (spontaneous) | L-glutamic ⇌ H2O, water + H+, proton + (S)-1-pyrroline-5-carboxylate | chloroplast | - | - | -
R00551: L-arginine amidinohydrolase | H2O, water + L-Arginine ⇌ L-Ornithine + Urea | chloroplast | 3.5.3.1 | At4g08870 | -
R01398: Carbamoyl-phosphate:L-ornithine carbamoyltransferase | L-Ornithine + Carbamoyl phosphate ⇌ Orthophosphate + L-Citrulline | chloroplast | 2.1.3.3 | ATBla_1_1G67410 | -

Genes: ATBla_1_2G28310, ATBla_1_2G40390, ATBla_1_5G13020, ATBla_1_5G52220, ATBla_1_1G67410, At4g08870